Vitamin B12 metabolism in Streptococcus sobrinus TCI 28
Subsystem of AGORA2 Streptococcus sobrinus TCI 28, a genome-scale metabolic model of Streptococcus sobrinus TCI 28, version 2.01. It holds 6 reactions.

- ATP + Cobinamide + H+ <-> Adenosyl cobinamide + triphosphate(5-) in the cytosol. Cobinamide adenyltransferase (EC 2.5.1.17), no gene assigned. MetaNetX MNXR81868.
- Adenosyl cobinamide + ATP -> Adenosyl cobinamide phosphate + ADP + H+ in the cytosol. Adenosyl cobinamide kinase (EC 2.7.1.156), no gene assigned. MetaNetX MNXR81559.
- Adenosyl cobinamide phosphate + GTP + H+ -> Adenosine-GDP-cobinamide + Diphosphate in the cytosol. Adenosyl cobinamide phosphate guanyltransferase (EC 2.7.1.156), no gene assigned. MetaNetX MNXR356.
- Adenosine-GDP-cobinamide + N1-(alpha-D-ribosyl)-5,6-dimethylbenzimidazole -> Adenosylcobalamin + GMP + H+ in the cytosol. Adenosylcobalamin 5-phosphate synthase (EC 3.1.3.73), no gene assigned. MetaNetX MNXR81563.
- 2 S-Adenosyl-L-methionine + Coproporphyrinogen III -> 2 CO2 + 2 5-Deoxyadenosine + 2 L-methionine + Protoporphyrinogen IX in the cytosol. Oxygen Independent coproporphyrinogen-III oxidase (EC 1.3.99.22), no gene assigned. MetaNetX MNXR1273.
- N1-(5-Phospho-alpha-D-ribosyl)-5,6-dimethylbenzimidazole + H2O -> phosphate + N1-(alpha-D-ribosyl)-5,6-dimethylbenzimidazole in the cytosol. alpha-ribazole 5-phosphate phosphatase (EC 3.1.3.-), no gene assigned. MetaNetX MNXR4671.